# Metabolic pathways - Atlantibacter hermannii (part 6 of 9)
KEGG pathway ahn01100
Organism: Atlantibacter hermannii (Prokaryotes > Bacteria > Enterobacteria > Atlantibacter)
Derived from the reference map by orthology, which does not show that the pathway is active here.

Further reactions:
* Propenoyl-CoA <=> Propanoyl-CoA. Propanoyl-CoA + NADP+ <=> Propenoyl-CoA + NADPH + H+ (R00919, EC 1.3.1.-). Catalysed by acrylyl-CoA reductase (NADPH): yhdH (NCTC12129_00520).
* 2-Hydroxymuconate <=> gamma-Oxalocrotonate (R03966, EC 5.3.2.6). Catalysed by 4-oxalocrotonate tautomerase: pptA (NCTC12129_02671).
* Acetaldehyde <=> Acetyl-CoA. Acetaldehyde + CoA + NAD+ <=> Acetyl-CoA + NADH + H+ (R00228, EC 1.2.1.10). Catalysed by acetaldehyde dehydrogenase / alcohol dehydrogenase: adhE_2 (NCTC12129_02952).
* 2-Hydroxy-5-methyl-cis,cis-muconate <=> 2-Oxo-5-methyl-cis-muconate (R05389, EC 5.3.2.6). Catalysed by 4-oxalocrotonate tautomerase: pptA.
* Propanal <=> Propanoyl-CoA. Propanal + NAD+ + CoA <=> Propanoyl-CoA + NADH + H+ (R09097, EC 1.2.1.87). Catalysed by propionaldehyde dehydrogenase: eutE (NCTC12129_00739).
* 3-Oxo-OPC8-CoA <=> OPC6-CoA. OPC6-CoA + Acetyl-CoA <=> CoA + 3-Oxo-OPC8-CoA (R07891, EC 2.3.1.16). Catalysed by acetyl-CoA acyltransferase: fadI, fadA.
* 3-Oxo-OPC6-CoA <=> OPC4-CoA. OPC4-CoA + Acetyl-CoA <=> CoA + 3-Oxo-OPC6-CoA (R07895, EC 2.3.1.16). Catalysed by acetyl-CoA acyltransferase: fadI, fadA.
* 3-Oxo-OPC4-CoA <=> (+)-7-Isojasmonic acid CoA. (+)-7-Isojasmonic acid CoA + Acetyl-CoA <=> CoA + 3-Oxo-OPC4-CoA (R07899, EC 2.3.1.16). Catalysed by acetyl-CoA acyltransferase: fadI, fadA.
* 2-Oxoglutarate <=> L-Glutamate. L-Glutamate + NADP+ + H2O <=> 2-Oxoglutarate + Ammonia + NADPH + H+ (R00248, EC 1.4.1.13, 1.4.1.4). Catalysed by glutamate dehydrogenase (NADP+): gdhA (NCTC12129_02262); glutamate synthase (NADPH) large chain: gltB (NCTC12129_04388); glutamate synthase (NADPH) small chain: gltD_2 (NCTC12129_04389).
* 5'-Methylthioadenosine <=> 5-Methylthio-D-ribose. 5'-Methylthioadenosine + H2O <=> Adenine + 5-Methylthio-D-ribose (R01401, EC 3.2.2.9). Catalysed by adenosylhomocysteine nucleosidase: pfs.
* 5'-Methylthioadenosine <=> S-Methyl-5-thio-D-ribose 1-phosphate. 5'-Methylthioadenosine + Orthophosphate <=> Adenine + S-Methyl-5-thio-D-ribose 1-phosphate (R01402, EC 2.4.2.28). Catalysed by purine-nucleoside/S-methyl-5'-thioadenosine phosphorylase / adenosine deaminase: yfiH.
* 4-Methylthio-2-oxobutanoic acid <=> L-Methionine. 4-Methylthio-2-oxobutanoic acid + L-Glutamate <=> L-Methionine + 2-Oxoglutarate (R07396, EC 2.6.1.57). Catalysed by aromatic-amino-acid transaminase: tyrB.
* trans-Anhydromevalonate 5-phosphate <=> Isopentenyl phosphate. trans-Anhydromevalonate 5-phosphate <=> Isopentenyl phosphate + CO2 (R12895, EC 4.1.1.126). Catalysed by flavin prenyltransferase: ubiX_1.
* L-Lysine <=> D-Lysine (R00460, EC 5.1.1.10). Catalysed by amino-acid racemase: ygeA (NCTC12129_04035).
* L-2-Aminoadipate <=> 2-Oxoadipate. L-2-Aminoadipate + 2-Oxoglutarate <=> 2-Oxoadipate + L-Glutamate (R01939, EC 2.6.1.39). Catalysed by 2-aminoadipate transaminase: ydcR1_1 (NCTC12129_02591).
* 2-Oxoadipate <=> (R)-2-Hydroxyglutarate. 2-Oxoadipate + Oxygen <=> (R)-2-Hydroxyglutarate + CO2 (R13011, EC 1.13.11.93). Catalysed by 2-oxoadipate dioxygenase/decarboxylase: ydcJ (NCTC12129_02746).
* Hydroxypyruvate <=> D-Glycerate. D-Glycerate + NAD+ <=> Hydroxypyruvate + NADH + H+ (R01388, EC 1.1.1.81). Catalysed by glyoxylate/hydroxypyruvate/2-ketogluconate reductase: tkrA (NCTC12129_00134); glyoxylate/hydroxypyruvate reductase: ycdW (NCTC12129_03197).
* D-Glycerate <=> 2-Phospho-D-glycerate. D-Glycerate + ATP <=> 2-Phospho-D-glycerate + ADP (R08572, EC 2.7.1.165). Catalysed by glycerate 2-kinase: glxK_1 (NCTC12129_03975), glxK_2 (NCTC12129_04310).
* 2-Phosphoglycolate <=> Glycolate. 2-Phosphoglycolate + H2O <=> Glycolate + Orthophosphate (R01334, EC 3.1.3.18). Catalysed by phosphoglycolate phosphatase: gph (NCTC12129_00398).
* Glyoxylate + L-Glutamate <=> 2-Oxoglutarate + Glycine. Glycine + 2-Oxoglutarate <=> Glyoxylate + L-Glutamate (R00372, EC 2.6.1.-). Catalysed by 2-aminoadipate transaminase: ydcR1_1.
* Glyoxylate <=> Glycine. L-Alanine + Glyoxylate <=> Pyruvate + Glycine (R00369, EC 2.6.1.-). Catalysed by 2-aminoadipate transaminase: ydcR1_1.
* Hydroxypyruvate <=> D-Glycerate. D-Glycerate + NADP+ <=> Hydroxypyruvate + NADPH + H+ (R01392, EC 1.1.1.79, 1.1.1.81). Catalysed by glyoxylate/hydroxypyruvate/2-ketogluconate reductase: tkrA; glyoxylate/hydroxypyruvate reductase: ycdW.
* Uridine <=> alpha-D-Ribose 1-phosphate. Uridine + Orthophosphate <=> Uracil + alpha-D-Ribose 1-phosphate (R01876, EC 2.4.2.2, 2.4.2.3). Catalysed by uridine phosphorylase: udp (NCTC12129_04719); purine/pyrimidine-nucleoside phosphorylase: yaiE.
* D-Glucuronate <=> L-Gulonate. L-Gulonate + NADP+ <=> D-Glucuronate + NADPH + H+ (R01481, EC 1.1.1.2). Catalysed by alcohol dehydrogenase (NADP+): dkgA_2 (NCTC12129_03662).
* D-Xylulose <=> D-Xylulose 5-phosphate. ATP + D-Xylulose <=> ADP + D-Xylulose 5-phosphate (R01639, EC 2.7.1.17). Catalysed by xylulokinase: xylB_1 (NCTC12129_00110), xylB_3 (NCTC12129_03661).
* 5-Carboxy-2-pentenoyl-CoA <=> (3S)-3-Hydroxyadipyl-CoA. 5-Carboxy-2-pentenoyl-CoA + H2O <=> (3S)-3-Hydroxyadipyl-CoA (R06942, EC 4.2.1.17). Catalysed by 3-hydroxyacyl-CoA dehydrogenase / enoyl-CoA hydratase / 3-hydroxybutyryl-CoA epimerase: fadJ; 3-hydroxyacyl-CoA dehydrogenase / enoyl-CoA hydratase / 3-hydroxybutyryl-CoA epimerase / enoyl-CoA isomerase: fadB.
* (3S)-3-Hydroxyadipyl-CoA <=> 3-Oxoadipyl-CoA. (3S)-3-Hydroxyadipyl-CoA + NAD+ <=> 3-Oxoadipyl-CoA + NADH + H+ (R06941, EC 1.1.1.35). Catalysed by 3-hydroxyacyl-CoA dehydrogenase / enoyl-CoA hydratase / 3-hydroxybutyryl-CoA epimerase: fadJ; 3-hydroxyacyl-CoA dehydrogenase / enoyl-CoA hydratase / 3-hydroxybutyryl-CoA epimerase / enoyl-CoA isomerase: fadB.
* 3-Oxoadipyl-CoA <=> Succinyl-CoA. Succinyl-CoA + Acetyl-CoA <=> CoA + 3-Oxoadipyl-CoA (R00829, EC 2.3.1.16). Catalysed by acetyl-CoA acyltransferase: fadI, fadA.
* 3,4-Dihydroxy-L-phenylalanine <=> 4,5-seco-Dopa. 3,4-Dihydroxy-L-phenylalanine + Oxygen <=> 4,5-seco-Dopa (R08836, EC 1.13.11.-). Catalysed by 4,5-DOPA dioxygenase extradiol: ygiD (NCTC12129_00816).
* Coproporphyrin III <=> Fe-coproporphyrin III. Fe-coproporphyrin III + 2 H+ <=> Coproporphyrin III + Fe2+ (R11329, EC 4.99.1.9). Catalysed by protoporphyrin/coproporphyrin ferrochelatase: hemH.
* L-Leucine <=> 4-Methyl-2-oxopentanoate. L-Leucine + 2-Oxoglutarate <=> 4-Methyl-2-oxopentanoate + L-Glutamate (R01090, EC 2.6.1.42). Catalysed by branched-chain amino acid aminotransferase: ilvE.
* Oxaloacetate <=> L-Aspartate. L-Aspartate + 2-Oxoglutarate <=> Oxaloacetate + L-Glutamate (R00355, EC 2.6.1.1). Catalysed by aspartate aminotransferase: aspC_2.
* Pyruvate <=> L-Alanine. L-Alanine + 2-Oxoglutarate <=> Pyruvate + L-Glutamate (R00258, EC 2.6.1.2). Catalysed by alanine-synthesizing transaminase: NCTC12129_01523.
* N-Acetyl-L-citrulline <=> L-Citrulline. N-Acetyl-L-citrulline + H2O <=> Acetate + L-Citrulline (R09107, EC 3.5.1.16). Catalysed by acetylornithine deacetylase: argE_3, argE_4.
* Anthraniloyl-CoA <=> 2-Methylquinolin-4-ol. Anthraniloyl-CoA + 2 Malonyl-CoA <=> 2-Methylquinolin-4-ol + 3 CO2 + 3 CoA (R12049, EC 2.3.1.-). Catalysed by acyl carrier protein: acpP_1 (NCTC12129_00294), NCTC12129_00295, NCTC12129_01580, acpP_2 (NCTC12129_03120).
* Indoleglycerol phosphate <=> Indole. Indoleglycerol phosphate <=> Indole + D-Glyceraldehyde 3-phosphate (R02340, EC 4.2.1.20). Catalysed by tryptophan synthase alpha chain: trpA; tryptophan synthase beta chain: trpB.
* Acetate <=> Acetyl-CoA. ATP + Acetate + CoA <=> AMP + Diphosphate + Acetyl-CoA (R00235, EC 6.2.1.1). Catalysed by acetyl-CoA synthetase: acs_1 (NCTC12129_04561), acs_2 (NCTC12129_04562).
* CO2 <=> Formate. CO2 + Hydrogen <=> Formate (R12754, EC 1.17.98.5). Catalysed by formate dehydrogenase (hydrogenase) / hydrogen-dependent carbon dioxide reductase: fdhF_2 (NCTC12129_03658), fdhF_4 (NCTC12129_03684).
* 5,10-Methylenetetrahydrofolate <=> 5-Methyltetrahydrofolate. 5-Methyltetrahydrofolate + NAD+ <=> 5,10-Methylenetetrahydrofolate + NADH + H+ (R07168, EC 1.5.1.54). Catalysed by methylenetetrahydrofolate reductase (NADH): metF (NCTC12129_04819).
* Thiamin monophosphate <=> Thiamine. Thiamin monophosphate + H2O <=> Thiamine + Orthophosphate (R02135, EC 3.1.3.100). Catalysed by ribosome biogenesis GTPase / thiamine phosphate phosphatase: rsgA (NCTC12129_04464).
* 5,6-Dihydrouracil <=> 3-Ureidopropionate. 5,6-Dihydrouracil + H2O <=> 3-Ureidopropionate (R02269, EC 3.5.2.2). Catalysed by dihydropyrimidinase: hyuA (NCTC12129_04055).
* (R)-5,6-Dihydrothymine <=> (R)-3-Ureidoisobutyrate. (R)-5,6-Dihydrothymine + H2O <=> (R)-3-Ureidoisobutyrate (R03055, EC 3.5.2.2). Catalysed by dihydropyrimidinase: hyuA.
* L-Threonine <=> 2-Oxobutanoate. L-Threonine <=> 2-Oxobutanoate + Ammonia (R00996, EC 4.3.1.19). Catalysed by threonine dehydratase: tdcB (NCTC12129_02496), ilvA (NCTC12129_04782).
* 7,8-Dihydroneopterin 3'-triphosphate <=> 6-Pyruvoyltetrahydropterin. 7,8-Dihydroneopterin 3'-triphosphate <=> 6-Pyruvoyltetrahydropterin + Triphosphate (R04286, EC 4.2.3.12). Catalysed by 6-pyruvoyltetrahydropterin/6-carboxytetrahydropterin synthase: ygcM.
* N-Acetyl-D-mannosamine <=> N-Acetyl-D-mannosamine 6-phosphate. ATP + N-Acetyl-D-mannosamine <=> ADP + N-Acetyl-D-mannosamine 6-phosphate (R02705, EC 2.7.1.60). Catalysed by N-acylmannosamine kinase: nanK (NCTC12129_01126).
* Ammonia <=> L-Glutamine. ATP + L-Glutamate + Ammonia <=> ADP + Orthophosphate + L-Glutamine (R00253, EC 6.3.1.2). Catalysed by glutamine synthetase: glnA (NCTC12129_04960).
* (2R)-3-Sulfolactate <=> 3-Sulfopyruvate. (2R)-3-Sulfolactate + NAD+ <=> 3-Sulfopyruvate + NADH + H+ (R07136, EC 1.1.1.37). Catalysed by malate dehydrogenase: mdh_1.
* O-Phospho-L-homoserine <=> L-Threonine. O-Phospho-L-homoserine + H2O <=> L-Threonine + Orthophosphate (R01466, EC 4.2.3.1). Catalysed by threonine synthase: thrC_1 (NCTC12129_04273).
* Reduced FMN <=> FMN. Reduced FMN + NAD+ <=> FMN + NADH + H+ (R05705, EC 1.5.1.41). Catalysed by NAD(P)H-flavin reductase: fre (NCTC12129_04708).
* Ascorbate <=> L-Ascorbate 6-phosphate. Protein N(pi)-phospho-L-histidine + Ascorbate <=> Protein histidine + L-Ascorbate 6-phosphate (R07671, EC 2.7.1.194). Catalysed by ascorbate PTS system EIIA or EIIAB component: ulaC (NCTC12129_02543); ascorbate PTS system EIIB component: ulaB (NCTC12129_02544); ascorbate PTS system EIIC component: ulaA (NCTC12129_02545).
* L-Ribulose 5-phosphate <=> D-Xylulose 5-phosphate (R05850, EC 5.1.3.4). Catalysed by L-ribulose-5-phosphate 4-epimerase: araD_2 (NCTC12129_04201).
* (8S)-3',8-Cyclo-7,8-dihydroguanosine 5'-triphosphate <=> Precursor Z. (8S)-3',8-Cyclo-7,8-dihydroguanosine 5'-triphosphate + H2O <=> Precursor Z + Diphosphate (R11372, EC 4.6.1.17). Catalysed by cyclic pyranopterin monophosphate synthase: moaC (NCTC12129_03424).
* Precursor Z <=> Molybdopterin. Precursor Z + 2 Thiocarboxy-[sulfur-carrier protein] <=> Molybdopterin + 2 Sulfur-carrier protein (R09395, EC 2.8.1.12). Catalysed by molybdopterin synthase catalytic subunit: moaE (NCTC12129_03422).
* Molybdopterin <=> Adenylated molybdopterin. ATP + Molybdopterin <=> Diphosphate + Adenylated molybdopterin (R09726, EC 2.7.7.75). Catalysed by molybdopterin adenylyltransferase: moaB (NCTC12129_03425); molybdopterin adenylyltransferase: mog_1 (NCTC12129_04265).
* L-Serine <=> Pyruvate. L-Serine <=> Pyruvate + Ammonia (R00220, EC 4.3.1.17, 4.3.1.19). Catalysed by L-serine dehydratase: sdaA (NCTC12129_02033), sdaB (NCTC12129_03987); threonine dehydratase: tdcB, ilvA.
* 8-Amino-7-(carboxyamino)nonanoate <=> Dethiobiotin. 8-Amino-7-(carboxyamino)nonanoate + ATP <=> Dethiobiotin + ADP + Orthophosphate (R12934, EC 6.3.3.3). Catalysed by dethiobiotin synthetase: ynfK, bioD.
* Decaprenol phosphate + UDP-N-acetyl-D-glucosamine <=> GlcNAc-pyrophosphoryldecaprenol. UDP-N-acetyl-D-glucosamine + Decaprenol phosphate <=> UMP + GlcNAc-pyrophosphoryldecaprenol (R12075, EC 2.7.8.35). Catalysed by UDP-GlcNAc:undecaprenyl-phosphate/decaprenyl-phosphate GlcNAc-1-phosphate transferase: rfe (NCTC12129_04770).
* S-Adenosyl-L-methionine <=> S-Adenosyl-L-homocysteine. S-Adenosyl-L-methionine + DNA cytosine <=> S-Adenosyl-L-homocysteine + 5-Methylcytosine in DNA (R04858, EC 2.1.1.37). Catalysed by DNA (cytosine-5)-methyltransferase 1: dcm (NCTC12129_03276).
* 1D-myo-Inositol 3-phosphate <=> myo-Inositol. 1D-myo-Inositol 3-phosphate + H2O <=> myo-Inositol + Orthophosphate (R01187, EC 3.1.3.25). Catalysed by myo-inositol-1(or 4)-monophosphatase: suhB (NCTC12129_01293).
* Glycerone <=> Glycerone phosphate. ATP + Glycerone <=> ADP + Glycerone phosphate (R01011, EC 2.7.1.29). Catalysed by glycerone kinase: dhaK1 (NCTC12129_00595).
* 6-Phospho-D-gluconate <=> 2-Dehydro-3-deoxy-6-phospho-D-gluconate. 6-Phospho-D-gluconate <=> 2-Dehydro-3-deoxy-6-phospho-D-gluconate + H2O (R02036, EC 4.2.1.12). Catalysed by phosphogluconate dehydratase: edd (NCTC12129_01992).
* (S)-Malate <=> Pyruvate + CO2. (S)-Malate + NADP+ <=> Pyruvate + CO2 + NADPH + H+ (R00216, EC 1.1.1.40). Catalysed by malate dehydrogenase (oxaloacetate-decarboxylating)(NADP+): maeB (NCTC12129_01380).
* sn-Glycerol 3-phosphate <=> 1-Acyl-sn-glycerol 3-phosphate. sn-Glycerol 3-phosphate + Acyl-CoA <=> 1-Acyl-sn-glycerol 3-phosphate + CoA (R00851, EC 2.3.1.15). Catalysed by glycerol-3-phosphate O-acyltransferase: plsB_1 (NCTC12129_04602).
* 1-Acyl-sn-glycerol 3-phosphate <=> Phosphatidate. Phosphatidate + CoA <=> 1-Acyl-sn-glycerol 3-phosphate + Acyl-CoA (R02241, EC 2.3.1.51). Catalysed by 1-acyl-sn-glycerol-3-phosphate acyltransferase: plsC (NCTC12129_00835).
* (S)-1-Pyrroline-5-carboxylate <=> L-Proline. L-Proline + NAD+ <=> (S)-1-Pyrroline-5-carboxylate + NADH + H+ (R01248, EC 1.5.1.2). Catalysed by pyrroline-5-carboxylate reductase: proC_2.
* Canthaxanthin <=> Phoenicoxanthin. Canthaxanthin + 2 Reduced ferredoxin + H+ + Oxygen <=> Phoenicoxanthin + 2 Oxidized ferredoxin + H2O (R07568, EC 1.14.15.24). Catalysed by beta-carotene 3-hydroxylase: NCTC12129_03061.
* Phoenicoxanthin <=> Astaxanthin. Phoenicoxanthin + 2 Reduced ferredoxin + H+ + Oxygen <=> Astaxanthin + 2 Oxidized ferredoxin + H2O (R07572, EC 1.14.15.24). Catalysed by beta-carotene 3-hydroxylase: NCTC12129_03061.
* 1,6-Anhydro-N-acetyl-beta-muramate <=> N-Acetylmuramic acid 6-phosphate. ATP + 1,6-Anhydro-N-acetyl-beta-muramate + H2O <=> ADP + N-Acetylmuramic acid 6-phosphate (R12755, EC 2.7.1.170). Catalysed by anhydro-N-acetylmuramic acid kinase: anmK (NCTC12129_02361).
* Prephenate <=> L-Arogenate. Oxaloacetate + L-Arogenate <=> L-Aspartate + Prephenate (R01731, EC 2.6.1.57). Catalysed by aromatic-amino-acid transaminase: tyrB.
* Pectin <=> Pectate. Pectin + n H2O <=> n Methanol + Pectate (R02362, EC 3.1.1.11). Catalysed by pectinesterase: ybhC_3 (NCTC12129_03447).
* L-Ornithine <=> D-Ornithine (R00672, EC 5.1.1.10). Catalysed by amino-acid racemase: ygeA.
* L-Arogenate <=> L-Phenylalanine. L-Arogenate <=> L-Phenylalanine + H2O + CO2 (R00691, EC 4.2.1.51). Catalysed by chorismate mutase / prephenate dehydratase: pheA.
* N-Acetyl-D-glucosamine <=> N-Acetyl-D-glucosamine 6-phosphate. ATP + N-Acetyl-D-glucosamine <=> ADP + N-Acetyl-D-glucosamine 6-phosphate (R01201, EC 2.7.1.59). Catalysed by N-acetylglucosamine kinase: nagK (NCTC12129_02146).
* L-Ornithine <=> Putrescine. L-Ornithine <=> Putrescine + CO2 (R00670, EC 4.1.1.17). Catalysed by ornithine decarboxylase: speC_1 (NCTC12129_00870), speC_2 (NCTC12129_03513).
* N-Acylsphingosine <=> Glucosylceramide. UDP-glucose + N-Acylsphingosine <=> UDP + Glucosylceramide (R01497, EC 2.4.1.80). Catalysed by ceramide glucosyltransferase: NCTC12129_02967.
* Nitrite <=> Ammonia. Ammonia + 3 NADP+ + 2 H2O <=> Nitrite + 3 NADPH + 3 H+ (R00789, EC 1.7.1.4). Catalysed by nitrite reductase [NAD(P)H]: nirB_2, nirB_3, nirB_4, nirB_5.
* GDP-4-dehydro-6-deoxy-D-mannose <=> GDP-L-fucose. GDP-L-fucose + NADP+ <=> GDP-4-dehydro-6-deoxy-D-mannose + NADPH + H+ (R05692, EC 1.1.1.271). Catalysed by GDP-L-fucose synthase: fcl (NCTC12129_03366).
* UDP-glucuronate <=> UDP-D-galacturonate (R01385, EC 5.1.3.6). Catalysed by UDP-glucuronate 4-epimerase: vipB (NCTC12129_02955).
* Ubiquinone + NADH + H+ => Ubiquinol + NAD+. Ubiquinone + NADH + H+ + 4 H+ <=> Ubiquinol + NAD+ + 4 H+ (R11945, EC 7.1.1.2). Catalysed by NADH-quinone oxidoreductase subunit A: nuoA (NCTC12129_01525); NADH-quinone oxidoreductase subunit B: nuoB_2 (NCTC12129_01527); NADH-quinone oxidoreductase subunit E: nuoE (NCTC12129_01530); NADH-quinone oxidoreductase subunit F: nuoF (NCTC12129_01531); NADH-quinone oxidoreductase subunit G: nuoG_1 (NCTC12129_01532), nuoG_3 (NCTC12129_01534); NADH-quinone oxidoreductase subunit H: nuoH (NCTC12129_01535); NADH-quinone oxidoreductase subunit I: nuoI (NCTC12129_01536); NADH-quinone oxidoreductase subunit J: nuoJ (NCTC12129_01537); NADH-quinone oxidoreductase subunit K: nuoK (NCTC12129_01538); NADH-quinone oxidoreductase subunit L: nuoL (NCTC12129_01539); NADH-quinone oxidoreductase subunit M: nuoM (NCTC12129_01540); NADH-quinone oxidoreductase subunit N: nuoN (NCTC12129_01541); NADH-quinone oxidoreductase subunit C/D: nuoC_2 (NCTC12129_01529).
* D-Ribose 5-phosphate <=> 5-Phospho-alpha-D-ribose 1-diphosphate. ATP + D-Ribose 5-phosphate <=> AMP + 5-Phospho-alpha-D-ribose 1-diphosphate (R01049, EC 2.7.6.1). Catalysed by ribose-phosphate pyrophosphokinase: prsA_1 (NCTC12129_00424), prsA_2 (NCTC12129_03017).
* 2-Oxoadipate <=> Glutaryl-CoA. 2-Oxoadipate + CoA + NAD+ <=> Glutaryl-CoA + CO2 + NADH + H+ (R01933, EC 1.2.1.-). Catalysed by dihydrolipoyl dehydrogenase: lpdA; 2-oxoglutarate dehydrogenase E2 component (dihydrolipoamide succinyltransferase): sucB.
* Malonyl-[acyl-carrier protein] + Hexadecanoyl-[acp] <=> 3-Oxostearoyl-[acp]. Hexadecanoyl-[acp] + Malonyl-[acyl-carrier protein] <=> 3-Oxostearoyl-[acp] + Acyl-carrier protein + CO2 (R07762, EC 2.3.1.179, 2.3.1.41). Catalysed by 3-oxoacyl-[acyl-carrier-protein] synthase I: fabF_2, fabB_2; 3-oxoacyl-[acyl-carrier-protein] synthase II: fabF_1, fabF_3, fabF_4.
* 3-Oxostearoyl-[acp] <=> (3R)-3-Hydroxyoctadecanoyl-[acyl-carrier protein]. 3-Oxostearoyl-[acp] + NADPH + H+ <=> (3R)-3-Hydroxyoctadecanoyl-[acyl-carrier protein] + NADP+ (R07763, EC 1.1.1.100). Catalysed by 3-oxoacyl-[acyl-carrier protein] reductase: fabG_2, fabG_4, fabG_6.
* (3R)-3-Hydroxyoctadecanoyl-[acyl-carrier protein] <=> (2E)-Octadecenoyl-[acp]. (3R)-3-Hydroxyoctadecanoyl-[acyl-carrier protein] <=> (2E)-Octadecenoyl-[acp] + H2O (R07764, EC 2.3.1.-, 4.2.1.-). Catalysed by 3-hydroxyacyl-[acyl-carrier-protein] dehydratase: fabZ.
* (2E)-Octadecenoyl-[acp] <=> Octadecanoyl-[acyl-carrier protein]. (2E)-Octadecenoyl-[acp] + NADH + H+ <=> Octadecanoyl-[acyl-carrier protein] + NAD+ (R07765, EC 1.3.1.9). Catalysed by enoyl-[acyl-carrier protein] reductase I: fabI.
* Octanoic acid <=> [Lipoyl-carrier protein E2]-N6-octanoyl-L-lysine. ATP + Octanoic acid + Lipoyl-carrier protein E2 <=> [Lipoyl-carrier protein E2]-N6-octanoyl-L-lysine + AMP + Diphosphate (R12429, EC 6.3.1.20). Catalysed by lipoate---protein ligase: lplA_2 (NCTC12129_00708).
* Retinol <=> Retinal. Retinol + NAD+ <=> Retinal + NADH + H+ (R02124, EC 1.1.1.1). Catalysed by S-(hydroxymethyl)glutathione dehydrogenase / alcohol dehydrogenase: frmA (NCTC12129_02760).
* Links beta-Carotene and Zeaxanthin. beta-Carotene + 4 Reduced ferredoxin + 2 H+ + 2 Oxygen <=> Zeaxanthin + 4 Oxidized ferredoxin + 2 H2O (R09747, EC 1.14.15.24). Catalysed by beta-carotene 3-hydroxylase: NCTC12129_03061.
* CoA <=> Acyl-carrier protein. CoA + Apo-[acyl-carrier protein] <=> Adenosine 3',5'-bisphosphate + Acyl-carrier protein (R01625, EC 2.7.8.7, 2.7.8.-). Catalysed by holo-[acyl-carrier protein] synthase: acpS (NCTC12129_03799); enterobactin synthetase component D / holo-[acyl-carrier protein] synthase: entD (NCTC12129_03613); 4'-phosphopantetheinyl transferase: acpT (NCTC12129_00280).
* Acyl-carrier protein <=> Pantetheine 4'-phosphate. Acyl-carrier protein + H2O <=> Pantetheine 4'-phosphate + Apo-[acyl-carrier protein] (R01623, EC 3.1.4.14). Catalysed by acyl carrier protein phosphodiesterase: yajB (NCTC12129_01189).
* Pantetheine 4'-phosphate <=> Dephospho-CoA. Dephospho-CoA + H2O <=> Pantetheine 4'-phosphate + AMP (R03036, EC 3.6.1.9). Catalysed by nucleoside triphosphate diphosphatase: mazG (NCTC12129_03971).
* Acetoacetyl-CoA <=> Acetoacetate. Succinyl-CoA + Acetoacetate <=> Succinate + Acetoacetyl-CoA (R00410, EC 2.8.3.5). Catalysed by 3-oxoacid CoA-transferase: atoA (NCTC12129_01590).
* (S)-3-Hydroxybutanoyl-CoA <=> (R)-3-Hydroxybutanoyl-CoA (R03276, EC 5.1.2.3). Catalysed by 3-hydroxyacyl-CoA dehydrogenase / enoyl-CoA hydratase / 3-hydroxybutyryl-CoA epimerase: fadJ; 3-hydroxyacyl-CoA dehydrogenase / enoyl-CoA hydratase / 3-hydroxybutyryl-CoA epimerase / enoyl-CoA isomerase: fadB.
* 3-Oxopropanoate <=> beta-Alanine. beta-Alanine + 2-Oxoglutarate <=> 3-Oxopropanoate + L-Glutamate (R00908, EC 2.6.1.19). Catalysed by 4-aminobutyrate aminotransferase: goaG.
* Propanoyl-CoA <=> Propanoyl phosphate. Propanoyl-CoA + Orthophosphate <=> Propanoyl phosphate + CoA (R00921, EC 2.3.1.8). Catalysed by phosphate acetyltransferase: pta_1; putative phosphotransacetylase: pduL.
* Propanoyl-CoA <=> 2-Methylacetoacetyl-CoA. Propanoyl-CoA + Acetyl-CoA <=> CoA + 2-Methylacetoacetyl-CoA (R00927, EC 2.3.1.16). Catalysed by acetyl-CoA acyltransferase: fadI, fadA.
* 2,5-Dichloro-4-oxohex-2-enedioate <=> 2,5-Dichloro-carboxymethylenebut-2-en-4-olide. 2,5-Dichloro-carboxymethylenebut-2-en-4-olide + H2O <=> 2,5-Dichloro-4-oxohex-2-enedioate (R06835, EC 3.1.1.45). Catalysed by carboxymethylenebutenolidase: ysgA (NCTC12129_04720).
* Fumarate <=> L-Aspartate. L-Aspartate <=> Fumarate + Ammonia (R00490, EC 4.3.1.1). Catalysed by aspartate ammonia-lyase: aspA (NCTC12129_04499).
* L-Glutamate <=> L-Glutamine. L-Glutamine + H2O <=> L-Glutamate + Ammonia (R00256, EC 3.5.1.2, 6.3.5.5). Catalysed by glutaminase: glsA2 (NCTC12129_02624); carbamoyl-phosphate synthase large subunit: carB; carbamoyl-phosphate synthase small subunit: carA.
* 2-Oxoglutaramate <=> 2-Oxoglutarate. 2-Oxoglutaramate + H2O <=> 2-Oxoglutarate + Ammonia (R00269, EC 3.5.1.3). Catalysed by omega-amidase: ramA_1 (NCTC12129_01025).
* L-Glutamate <=> D-Glutamate (R00260, EC 5.1.1.3). Catalysed by glutamate racemase: murI (NCTC12129_04800).
* 2-Oxoglutarate <=> L-Glutamate. 2 L-Glutamate + NADP+ <=> L-Glutamine + 2-Oxoglutarate + NADPH + H+ (R00114, EC 1.4.1.13). Catalysed by glutamate synthase (NADPH) large chain: gltB; glutamate synthase (NADPH) small chain: gltD_2.
* L-Glutamate <=> (S)-1-Pyrroline-5-carboxylate. (S)-1-Pyrroline-5-carboxylate + NAD+ + 2 H2O <=> L-Glutamate + NADH + H+ (R00707, EC 1.2.1.88). Catalysed by RHH-type transcriptional regulator, proline utilization regulon repressor / proline dehydrogenase / delta 1-pyrroline-5-carboxylate dehydrogenase: putA.
* 2-Hydroxy-3-oxopropanoate <=> 2-Dehydro-3-deoxy-D-glucarate. 2-Hydroxy-3-oxopropanoate + Pyruvate <=> 2-Dehydro-3-deoxy-D-glucarate (R03277, EC 4.1.2.20). Catalysed by 2-dehydro-3-deoxyglucarate aldolase: garL (NCTC12129_04312).
* Glyoxylate <=> Glycolate. Glycolate + NADP+ <=> Glyoxylate + NADPH + H+ (R00465, EC 1.1.1.79). Catalysed by glyoxylate/hydroxypyruvate/2-ketogluconate reductase: tkrA; glyoxylate/hydroxypyruvate reductase: ycdW.
* (4R)-4-Hydroxy-2-oxoglutarate <=> L-erythro-4-Hydroxyglutamate. L-erythro-4-Hydroxyglutamate + 2-Oxoglutarate <=> (4R)-4-Hydroxy-2-oxoglutarate + L-Glutamate (R05052, EC 2.6.1.1). Catalysed by aspartate aminotransferase: aspC_2.
* L-erythro-4-Hydroxyglutamate <=> L-1-Pyrroline-3-hydroxy-5-carboxylate. L-1-Pyrroline-3-hydroxy-5-carboxylate + NAD+ + 2 H2O <=> L-erythro-4-Hydroxyglutamate + NADH + H+ (R04444, EC 1.2.1.88). Catalysed by RHH-type transcriptional regulator, proline utilization regulon repressor / proline dehydrogenase / delta 1-pyrroline-5-carboxylate dehydrogenase: putA.
* L-erythro-4-Hydroxyglutamate <=> L-1-Pyrroline-3-hydroxy-5-carboxylate. L-1-Pyrroline-3-hydroxy-5-carboxylate + NADP+ + 2 H2O <=> L-erythro-4-Hydroxyglutamate + NADPH + H+ (R04445, EC 1.2.1.88). Catalysed by RHH-type transcriptional regulator, proline utilization regulon repressor / proline dehydrogenase / delta 1-pyrroline-5-carboxylate dehydrogenase: putA.
* L-erythro-4-Hydroxyglutamate <=> L-4-Hydroxyglutamate semialdehyde. L-erythro-4-Hydroxyglutamate + NADH + H+ <=> L-4-Hydroxyglutamate semialdehyde + NAD+ + H2O (R05051, EC 1.2.1.88). Catalysed by RHH-type transcriptional regulator, proline utilization regulon repressor / proline dehydrogenase / delta 1-pyrroline-5-carboxylate dehydrogenase: putA.
* Pyridoxine <=> Pyridoxine phosphate. ATP + Pyridoxine <=> ADP + Pyridoxine phosphate (R01909, EC 2.7.1.35). Catalysed by pyridoxine kinase: pdxK (NCTC12129_01402), pdxY (NCTC12129_02365).
* Glycine <=> L-2-Amino-3-oxobutanoic acid. Acetyl-CoA + Glycine <=> CoA + L-2-Amino-3-oxobutanoic acid (R00371, EC 2.3.1.29). Catalysed by glycine C-acetyltransferase: kbl (NCTC12129_04875).
* Glycine <=> L-Threonine. L-Threonine <=> Glycine + Acetaldehyde (R00751, EC 4.1.2.48). Catalysed by threonine aldolase: ltaE (NCTC12129_01813).
* L-Threonine <=> L-2-Amino-3-oxobutanoic acid. L-Threonine + NAD+ <=> L-2-Amino-3-oxobutanoic acid + NADH + H+ (R01465, EC 1.1.1.103). Catalysed by threonine 3-dehydrogenase: tdh_2 (NCTC12129_04874).
* Ammonia <=> Hydroxylamine. Ammonia + NAD+ + H2O <=> Hydroxylamine + NADH + H+ (R00143, EC 1.7.99.1). Catalysed by hydroxylamine reductase: hcp_1 (NCTC12129_01817), hcp_2 (NCTC12129_01818).
* Ammonia <=> Carbamoyl phosphate. ATP + Ammonia + HCO3- <=> ADP + Carbamoyl phosphate + H2O (R00150, EC 2.7.2.2). Catalysed by carbamate kinase: ybl185 (NCTC12129_00164), arcC (NCTC12129_04056).
* Carbamoyl phosphate + Oxamate <=> Oxalureate. Carbamoyl phosphate + Oxamate <=> Orthophosphate + Oxalureate (R02937, EC 2.1.3.5). Catalysed by oxamate carbamoyltransferase subunit AllF: fdrA (NCTC12129_00166).
* Pyruvate <=> (S)-Lactate. (S)-Lactate + 2 Ferricytochrome c <=> Pyruvate + 2 Ferrocytochrome c + 2 H+ (R00196, EC 1.1.2.3). Catalysed by L-lactate dehydrogenase (cytochrome): lctD_2 (NCTC12129_00087).
* Acetate <=> Acetyl adenylate. ATP + Acetate <=> Diphosphate + Acetyl adenylate (R00316, EC 6.2.1.1). Catalysed by acetyl-CoA synthetase: acs_1, acs_2.
* Acetyl adenylate <=> Acetyl-CoA. Acetyl adenylate + CoA <=> AMP + Acetyl-CoA (R00236, EC 6.2.1.1). Catalysed by acetyl-CoA synthetase: acs_1, acs_2.
* Acetaldehyde <=> Acetate. Acetaldehyde + NADP+ + H2O <=> Acetate + NADPH + H+ (R00711, EC 1.2.1.-). Catalysed by aldehyde dehydrogenase: aldB (NCTC12129_02535).
* Methylphosphonate <=> alpha-D-Ribose 1-methylphosphonate 5-triphosphate. ATP + Methylphosphonate <=> alpha-D-Ribose 1-methylphosphonate 5-triphosphate + Adenine (R10185, EC 2.7.8.37). Catalysed by alpha-D-ribose 1-methylphosphonate 5-triphosphate synthase subunit PhnH: phnH (NCTC12129_04548).
* Acetyl phosphate <=> Acetate. Acetyl phosphate + H2O <=> Acetate + Orthophosphate (R00317, EC 3.6.1.7). Catalysed by acylphosphatase: yccX (NCTC12129_01895).
* Pyruvate <=> Acetyl-CoA. Acetyl-CoA + Formate <=> CoA + Pyruvate (R00212, EC 2.3.1.54). Catalysed by formate C-acetyltransferase: pflB2 (NCTC12129_01841), tdcE_2 (NCTC12129_02503).
* Pyruvate <=> (R)-Lactate. (R)-Lactate + NAD+ <=> Pyruvate + NADH + H+ (R00704, EC 1.1.1.28). Catalysed by D-lactate dehydrogenase (quinone): dld (NCTC12129_01706).
* Pyruvate <=> L-Cysteine. L-Cysteine + H2O <=> Hydrogen sulfide + Pyruvate + Ammonia (R00782, EC 4.4.1.13). Catalysed by cysteine-S-conjugate beta-lyase: metC_1, metC_2; cysteine-S-conjugate beta-lyase: patB, malY.
* L-Cystine <=> Thiocysteine. L-Cystine + H2O <=> Pyruvate + Ammonia + Thiocysteine (R02408, EC 4.4.1.13). Catalysed by cysteine-S-conjugate beta-lyase: metC_1, metC_2; cysteine-S-conjugate beta-lyase: patB, malY.
* L-Cysteate <=> 3-Sulfopyruvate. L-Cysteate + 2-Oxoglutarate <=> 3-Sulfopyruvate + L-Glutamate (R02433, EC 2.6.1.1). Catalysed by aspartate aminotransferase: aspC_2.
* D-Alanine <=> D-Alanyl-D-alanine. ATP + 2 D-Alanine <=> ADP + Orthophosphate + D-Alanyl-D-alanine (R01150, EC 6.3.2.4). Catalysed by D-alanine-D-alanine ligase: ddlA (NCTC12129_01163), ddlB (NCTC12129_04159).
* Pyruvate <=> Mercaptopyruvate. Mercaptopyruvate + Thioredoxin <=> Hydrogen sulfide + Pyruvate + Thioredoxin disulfide (R03105, EC 2.8.1.2). Catalysed by thiosulfate/3-mercaptopyruvate sulfurtransferase: sseA (NCTC12129_01305).
* L-Cysteine <=> D-Cysteine (R00903, EC 5.1.1.10). Catalysed by amino-acid racemase: ygeA.
* D-Cysteine <=> Pyruvate. D-Cysteine + H2O <=> Hydrogen sulfide + Ammonia + Pyruvate (R01874, EC 4.4.1.15). Catalysed by D-cysteine desulfhydrase: yedO (NCTC12129_03233).
* Pyruvate <=> Acetate. Pyruvate + Ubiquinone + H2O <=> Acetate + Ubiquinol + CO2 (R03145, EC 1.2.5.1). Catalysed by pyruvate dehydrogenase (quinone): poxB (NCTC12129_01814).
